Metabolic pathways - Geobacillus sp. Y412MC61 (part 4 of 8)
KEGG pathway gyc01100
Organism: Geobacillus sp. Y412MC61 (Prokaryotes > Bacteria > Bacilli > Geobacillus)
Derived from the reference map by orthology, which does not show that the pathway is active here.

## Pyruvate oxidation, pyruvate => acetyl-CoA (module M00307, complete in this genome)
1) Pyruvate + Thiamin diphosphate => 2-(alpha-Hydroxyethyl)thiamine diphosphate. Pyruvate + Thiamin diphosphate <=> 2-(alpha-Hydroxyethyl)thiamine diphosphate + CO2 (R00014, EC 1.2.4.1, 2.2.1.6). Catalysed by pyruvate dehydrogenase E1 component subunit alpha: GYMC61_1832, GYMC61_3319; pyruvate dehydrogenase E1 component subunit beta: GYMC61_1833, GYMC61_3318; acetolactate synthase I/II/III large subunit: GYMC61_0855, GYMC61_1252; acetolactate synthase I/III small subunit: GYMC61_0856.
2) 2-(alpha-Hydroxyethyl)thiamine diphosphate + Enzyme N6-(lipoyl)lysine <=> [Dihydrolipoyllysine-residue acetyltransferase] S-acetyldihydrolipoyllysine + Thiamin diphosphate (R03270, EC 1.2.4.1). Catalysed by pyruvate dehydrogenase E1 component subunit alpha: GYMC61_1832, GYMC61_3319; pyruvate dehydrogenase E1 component subunit beta: GYMC61_1833, GYMC61_3318.
3) [Dihydrolipoyllysine-residue acetyltransferase] S-acetyldihydrolipoyllysine => Acetyl-CoA + Enzyme N6-(dihydrolipoyl)lysine. Acetyl-CoA + Enzyme N6-(dihydrolipoyl)lysine <=> CoA + [Dihydrolipoyllysine-residue acetyltransferase] S-acetyldihydrolipoyllysine (R02569, EC 2.3.1.12). Catalysed by pyruvate dehydrogenase E2 component (dihydrolipoyllysine-residue acetyltransferase): GYMC61_1519, GYMC61_1834, GYMC61_3320.
  Alternative to steps 1-3: Pyruvate <=> Acetyl-CoA. Pyruvate + CoA + NAD+ <=> Acetyl-CoA + CO2 + NADH + H+ (R00209, EC 1.2.1.104). Catalysed by pyruvate dehydrogenase E1 component subunit alpha: GYMC61_1832, GYMC61_3319; pyruvate dehydrogenase E1 component subunit beta: GYMC61_1833, GYMC61_3318; dihydrolipoyl dehydrogenase: GYMC61_0264, GYMC61_1835; pyruvate dehydrogenase E2 component (dihydrolipoyllysine-residue acetyltransferase): GYMC61_1519, GYMC61_1834, GYMC61_3320. Alternatively: 2 Reduced ferredoxin + Acetyl-CoA + CO2 + 2 H+ <=> 2 Oxidized ferredoxin + Pyruvate + CoA (R01196, EC 1.2.7.11). Catalysed by 2-oxoglutarate/2-oxoacid ferredoxin oxidoreductase subunit alpha: GYMC61_2090; 2-oxoglutarate/2-oxoacid ferredoxin oxidoreductase subunit beta: GYMC61_2091.
4) Enzyme N6-(dihydrolipoyl)lysine <=> Enzyme N6-(lipoyl)lysine. Reaction R07618 (GYMC61_0264, GYMC61_1835), as in step 6 of module M00009.

## Phosphatidylethanolamine (PE) biosynthesis, PA => PS => PE (module M00093, complete in this genome)
1) Phosphatidate <=> CDP-diacylglycerol. CTP + Phosphatidate <=> Diphosphate + CDP-diacylglycerol (R01799, EC 2.7.7.41). Catalysed by phosphatidate cytidylyltransferase: GYMC61_2038.
2) CDP-diacylglycerol <=> Phosphatidylserine. CDP-diacylglycerol + L-Serine <=> CMP + Phosphatidylserine (R01800, EC 2.7.8.8). Catalysed by CDP-diacylglycerol---serine O-phosphatidyltransferase: GYMC61_0988.
3) Phosphatidylserine <=> Phosphatidylethanolamine. Phosphatidylserine <=> Phosphatidylethanolamine + CO2 (R02055, EC 4.1.1.65). Catalysed by phosphatidylserine decarboxylase: GYMC61_0989.

## Arginine biosynthesis, ornithine => arginine (module M00844, complete in this genome)
1) Carbamoyl phosphate + L-Ornithine <=> L-Citrulline. Carbamoyl phosphate + L-Ornithine <=> Orthophosphate + L-Citrulline (R01398, EC 2.1.3.3). Catalysed by ornithine carbamoyltransferase: GYMC61_1599.
2) L-Citrulline + L-Aspartate <=> N-(L-Arginino)succinate. ATP + L-Citrulline + L-Aspartate <=> AMP + Diphosphate + N-(L-Arginino)succinate (R01954, EC 6.3.4.5). Catalysed by argininosuccinate synthase: GYMC61_0760.
3) N-(L-Arginino)succinate <=> L-Arginine + Fumarate. N-(L-Arginino)succinate <=> Fumarate + L-Arginine (R01086, EC 4.3.2.1). Catalysed by argininosuccinate lyase: GYMC61_0761.

## Lipoic acid biosynthesis, animals and bacteria, octanoyl-ACP => dihydrolipoyl-H => dihydrolipoyl-E2 (module M00883, complete in this genome)
1) Octanoyl-[acp] <=> [Glycine cleavage system H]-N6-octanoyl-L-lysine. Octanoyl-[acp] + Glycine cleavage system H <=> [Glycine cleavage system H]-N6-octanoyl-L-lysine + Acyl-carrier protein (R12428, EC 2.3.1.181). Catalysed by lipoyl(octanoyl) transferase: GYMC61_0219.
2) [Glycine cleavage system H]-N6-octanoyl-L-lysine <=> Dihydrolipoylprotein. [Glycine cleavage system H]-N6-octanoyl-L-lysine + [Fe-S] cluster scaffold protein carrying a [4Fe-4S]2+ cluster + 2 S-Adenosyl-L-methionine + 2 Reduced [2Fe-2S] ferredoxin + 8 H+ <=> Dihydrolipoylprotein + [Fe-S] cluster scaffold protein + 2 Hydrogen sulfide + 4 Fe2+ + 2 L-Methionine + 2 5'-Deoxyadenosine + 2 Oxidized [2Fe-2S] ferredoxin (R12424, EC 2.8.1.8). Catalysed by lipoyl synthase: GYMC61_3051.
3) Dihydrolipoylprotein <=> Enzyme N6-(dihydrolipoyl)lysine. Dihydrolipoylprotein + Lipoyl-carrier protein E2 <=> Glycine cleavage system H + Enzyme N6-(dihydrolipoyl)lysine (R12432, EC 2.3.1.204). Catalysed by lipoyl-[GcvH]:protein N-lipoyltransferase: GYMC61_3471.

## GDP-Man biosynthesis, Fru-6P => GDP-Man (module M01000, complete in this genome)
1) D-Fructose 6-phosphate <=> D-Mannose 6-phosphate. D-Mannose 6-phosphate <=> D-Fructose 6-phosphate (R00772, EC 5.3.1.8). Catalysed by mannose-6-phosphate isomerase: GYMC61_3528.
2) D-Mannose 6-phosphate <=> D-Mannose 1-phosphate (R01818, EC 5.4.2.8). Catalysed by phosphomannomutase / phosphoglucomutase: GYMC61_1242.
3) D-Mannose 1-phosphate <=> GDP-mannose. GTP + D-Mannose 1-phosphate <=> Diphosphate + GDP-mannose (R00885, EC 2.7.7.13). Catalysed by mannose-1-phosphate guanylyltransferase: GYMC61_1239.

## Cysteine biosynthesis, serine => cysteine (module M00021, complete in this genome)
1) L-Serine <=> O-Acetyl-L-serine. L-Serine + Acetyl-CoA <=> O-Acetyl-L-serine + CoA (R00586, EC 2.3.1.30). Catalysed by serine O-acetyltransferase: GYMC61_0085.
2) O-Acetyl-L-serine + Hydrogen sulfide <=> L-Cysteine. O-Acetyl-L-serine + Hydrogen sulfide <=> L-Cysteine + Acetate (R00897, EC 2.5.1.47). Catalysed by cysteine synthase: GYMC61_0065, GYMC61_2361.

## Phosphate acetyltransferase-acetate kinase pathway, acetyl-CoA => acetate (module M00579, complete in this genome)
1) Acetyl-CoA <=> Acetyl phosphate. Acetyl-CoA + Orthophosphate <=> CoA + Acetyl phosphate (R00230, EC 2.3.1.8). Catalysed by phosphate acetyltransferase: GYMC61_3472; putative phosphotransacetylase: GYMC61_1751.
2) Acetyl phosphate <=> Acetate. ATP + Acetate <=> ADP + Acetyl phosphate (R00315, EC 2.7.2.1). Catalysed by acetate kinase: GYMC61_0731.

## UDP-GlcA/GalA biosynthesis, UDP-Glc => UDP-GlcA => UDP-GalA (module M00999, complete in this genome)
1) UDP-glucose <=> UDP-glucuronate. UDP-glucose + H2O + 2 NAD+ <=> UDP-glucuronate + 2 NADH + 2 H+ (R00286, EC 1.1.1.22). Catalysed by UDPglucose 6-dehydrogenase: GYMC61_1642, GYMC61_3344.
2) UDP-glucuronate <=> UDP-D-galacturonate (R01385, EC 5.1.3.6). Catalysed by UDP-glucuronate 4-epimerase: GYMC61_0834.

## Cobalamin biosynthesis, anaerobic, uroporphyrinogen III => sirohydrochlorin => cobyrinate a,c-diamide (module M00924, partly present)
1) Uroporphyrinogen III <=> Precorrin 2. Reaction R03194 (GYMC61_1290, GYMC61_2603), as in step 6 of module M00846.
2) Precorrin 2 <=> Sirohydrochlorin. Reaction R03947 (GYMC61_1283), as in step 7 of module M00846.
3) Sirohydrochlorin <=> Cobalt-sirohydrochlorin. Sirohydrochlorin + Cobalt ion <=> Cobalt-sirohydrochlorin + 2 H+ (R05807, EC 4.99.1.3). Catalysed by sirohydrochlorin cobaltochelatase: GYMC61_2615.
4) Cobalt-sirohydrochlorin <=> Cobalt-factor III. Cobalt-sirohydrochlorin + S-Adenosyl-L-methionine <=> Cobalt-factor III + S-Adenosyl-L-homocysteine (R05808, EC 2.1.1.151). Catalysed by precorrin-2/cobalt-factor-2 C20-methyltransferase: GYMC61_2610.
5) Cobalt-factor III <=> Cobalt-precorrin 4. S-Adenosyl-L-methionine + Cobalt-factor III + Reduced acceptor <=> S-Adenosyl-L-homocysteine + Cobalt-precorrin 4 + Acceptor (R11580, EC 2.1.1.272). Catalysed by cobalt-factor III methyltransferase: GYMC61_2616.
6) Cobalt-precorrin 4 <=> Cobalt-precorrin 5A. Cobalt-precorrin 4 + S-Adenosyl-L-methionine <=> Cobalt-precorrin 5A + S-Adenosyl-L-homocysteine (R05810, EC 2.1.1.271). Catalysed by precorrin-4/cobalt-precorrin-4 C11-methyltransferase: GYMC61_2609.
7) Cobalt-precorrin 5A <=> Cobalt-precorrin 5B. Cobalt-precorrin 5A + H2O <=> Cobalt-precorrin 5B + Acetaldehyde (R07772, EC 3.7.1.12). Catalysed by cobalt-precorrin 5A hydrolase: GYMC61_2608.
8) Cobalt-precorrin 5B <=> Cobalt-precorrin 6. Cobalt-precorrin 5B + S-Adenosyl-L-methionine <=> Cobalt-precorrin 6 + S-Adenosyl-L-homocysteine (R07773, EC 2.1.1.195). Catalysed by cobalt-precorrin-5B (C1)-methyltransferase: GYMC61_2612.
9) Cobalt-precorrin 6 <=> Cobalt-dihydro-precorrin 6. Cobalt-precorrin 6 + NADH + H+ <=> Cobalt-dihydro-precorrin 6 + NAD+ (R05812, EC 1.3.1.106). Catalysed by precorrin-6A/cobalt-precorrin-6A reductase: GYMC61_2614.
10) Cobalt-dihydro-precorrin 6 <=> Cobalt-precorrin 7. Cobalt-dihydro-precorrin 6 + S-Adenosyl-L-methionine <=> Cobalt-precorrin 7 + S-Adenosyl-L-homocysteine + CO2 (R07774, EC 2.1.1.196). Catalysed by precorrin-6B C5,15-methyltransferase / cobalt-precorrin-6B C5,C15-methyltransferase: GYMC61_2611.
11) Cobalt-precorrin 7 <=> Cobalt-precorrin 8. Cobalt-precorrin 7 + S-Adenosyl-L-methionine <=> Cobalt-precorrin 8 + S-Adenosyl-L-homocysteine (R07775, EC 2.1.1.289). Catalysed by precorrin-6B C5,15-methyltransferase / cobalt-precorrin-6B C5,C15-methyltransferase: GYMC61_2611.
12) Cobalt-precorrin 8 <=> Cobyrinate (R05814, EC 5.4.99.60). Catalysed by precorrin-8X/cobalt-precorrin-8 methylmutase: GYMC61_2613.
13) Cobyrinate <=> Cob(II)yrinate a,c diamide. Cobyrinate + 2 L-Glutamine + 2 ATP + 2 H2O <=> Cob(II)yrinate a,c diamide + 2 L-Glutamate + 2 ADP + 2 Orthophosphate (R05815, EC 6.3.5.11). Catalysed by cobyrinic acid a,c-diamide synthase: GYMC61_2607.

## Pentose phosphate pathway (Pentose phosphate cycle) (module M00004, partly present)
1) beta-D-Glucose 6-phosphate <=> D-Glucono-1,5-lactone 6-phosphate. beta-D-Glucose 6-phosphate + NADP+ <=> D-Glucono-1,5-lactone 6-phosphate + NADPH + H+ (R02736, EC 1.1.1.363, 1.1.1.49). Catalysed by glucose-6-phosphate 1-dehydrogenase: GYMC61_0348. Alternatively: beta-D-Glucose 6-phosphate + NAD+ <=> D-Glucono-1,5-lactone 6-phosphate + NADH + H+ (R10907, EC 1.1.1.363). Catalysed by glucose-6-phosphate 1-dehydrogenase: GYMC61_0348.
2) D-Glucono-1,5-lactone 6-phosphate <=> 6-Phospho-D-gluconate. Reaction R02035. No gene is listed for this step.
3) 6-Phospho-D-gluconate <=> D-Ribulose 5-phosphate. 6-Phospho-D-gluconate + NADP+ <=> D-Ribulose 5-phosphate + CO2 + NADPH + H+ (R01528, EC 1.1.1.44). Catalysed by 6-phosphogluconate dehydrogenase: GYMC61_0326. Alternatively: 6-Phospho-D-gluconate + NAD+ <=> D-Ribulose 5-phosphate + CO2 + NADH + H+ (R10221, EC 1.1.1.343). Catalysed by 6-phosphogluconate dehydrogenase: GYMC61_0326.
4) D-Ribulose 5-phosphate <=> D-Xylulose 5-phosphate. Reaction R01529 (GYMC61_1959), as in step 4 of module M00007.
5) From the product of step 3: D-Ribulose 5-phosphate <=> D-Ribose 5-phosphate. Reaction R01056 (GYMC61_3427), as in step 5 of module M00007.
6) D-Ribose 5-phosphate + D-Xylulose 5-phosphate <=> Sedoheptulose 7-phosphate + D-Glyceraldehyde 3-phosphate. Reaction R01641 (GYMC61_2122), as in step 3 of module M00007.
7) Sedoheptulose 7-phosphate + D-Glyceraldehyde 3-phosphate <=> D-Erythrose 4-phosphate + D-Fructose 6-phosphate. Reaction R08575 (GYMC61_3442), as in step 2 of module M00007.
8) D-Erythrose 4-phosphate + D-Xylulose 5-phosphate <=> D-Fructose 6-phosphate + D-Glyceraldehyde 3-phosphate. Reaction R01067 (GYMC61_2122), as in step 1 of module M00007.
9) D-Fructose 6-phosphate <=> alpha-D-Glucose 6-phosphate. Reaction R13199 (GYMC61_3003), as in step 2 of module M00001.
10) alpha-D-Glucose 6-phosphate <=> beta-D-Glucose 6-phosphate (R02739, EC 5.3.1.9). Catalysed by glucose-6-phosphate isomerase: GYMC61_3003.

## Heme biosynthesis, plants and bacteria, glutamate => heme (module M00121, partly present)
1) L-Glutamate <=> L-Glutamyl-tRNA(Glu). tRNA(Glu) + L-Glutamate + ATP <=> L-Glutamyl-tRNA(Glu) + Diphosphate + AMP (R05578, EC 6.1.1.24). Catalysed by nondiscriminating glutamyl-tRNA synthetase: GYMC61_0084.
2) L-Glutamyl-tRNA(Glu) <=> (S)-4-Amino-5-oxopentanoate. Reaction R04109 (GYMC61_0870), as in step 1 of module M00926.
3) (S)-4-Amino-5-oxopentanoate <=> 5-Aminolevulinate. Reaction R02272 (GYMC61_0875, GYMC61_1356), as in step 2 of module M00926.
4) 5-Aminolevulinate <=> Porphobilinogen. Reaction R00036 (GYMC61_0874), as in step 3 of module M00926.
5) Porphobilinogen <=> Hydroxymethylbilane. Reaction R00084 (GYMC61_0872), as in step 4 of module M00926.
6) Hydroxymethylbilane <=> Uroporphyrinogen III. Reaction R03165 (GYMC61_0873, GYMC61_2640), as in step 5 of module M00926.
7) Uroporphyrinogen III <=> Coproporphyrinogen III. Reaction R03197 (GYMC61_1465), as in step 6 of module M00926.
8) Coproporphyrinogen III <=> Protoporphyrinogen IX. Coproporphyrinogen III + 2 S-Adenosyl-L-methionine <=> Protoporphyrinogen IX + 2 CO2 + 2 L-Methionine + 2 5'-Deoxyadenosine (R06895, EC 1.3.98.3). Catalysed by oxygen-independent coproporphyrinogen III oxidase: GYMC61_1010, GYMC61_1445.
9) Protoporphyrinogen IX <=> Protoporphyrin. Protoporphyrinogen IX + 3 Oxygen <=> Protoporphyrin + 3 Hydrogen peroxide (R03222, EC 1.3.3.4). Catalysed by protoporphyrinogen/coproporphyrinogen III oxidase: GYMC61_1467.
10) Protoporphyrin <=> Heme. Protoporphyrin + Fe2+ <=> Heme + 2 H+ (R00310, EC 4.98.1.1). Catalysed by protoporphyrin/coproporphyrin ferrochelatase: GYMC61_1466.

## Catechol meta-cleavage, catechol => acetyl-CoA / 4-methylcatechol => propanoyl-CoA (module M00569, partly present)
1) Catechol <=> 2-Hydroxymuconate semialdehyde. Reaction R00816. No gene is listed for this step.
2) 2-Hydroxymuconate semialdehyde <=> 2-Hydroxymuconate. 2-Hydroxymuconate semialdehyde + NAD+ + H2O <=> 2-Hydroxymuconate + NADH + H+ (R02762, EC 1.2.1.85). Catalysed by aminomuconate-semialdehyde/2-hydroxymuconate-6-semialdehyde dehydrogenase: GYMC61_2295.
3) 2-Hydroxymuconate <=> gamma-Oxalocrotonate (R03966, EC 5.3.2.6). Catalysed by 4-oxalocrotonate tautomerase: GYMC61_2300, GYMC61_3465.
4) gamma-Oxalocrotonate <=> 2-Hydroxy-2,4-pentadienoate. gamma-Oxalocrotonate <=> 2-Hydroxy-2,4-pentadienoate + CO2 (R02602, EC 4.1.1.77). Catalysed by 2-oxo-3-hexenedioate decarboxylase: GYMC61_2299.
5) 2-Hydroxy-2,4-pentadienoate <=> 4-Hydroxy-2-oxopentanoate. 2-Hydroxy-2,4-pentadienoate + H2O <=> 4-Hydroxy-2-oxopentanoate (R02601, EC 4.2.1.80). Catalysed by 2-keto-4-pentenoate hydratase: GYMC61_2296.
6) 4-Hydroxy-2-oxopentanoate <=> Pyruvate + Acetaldehyde. Acetaldehyde + Pyruvate <=> 4-Hydroxy-2-oxopentanoate (R00750, EC 4.1.3.39). Catalysed by 4-hydroxy-2-oxovalerate/4-hydroxy-2-oxohexanoate aldolase: GYMC61_2298.
7) Acetaldehyde <=> Acetyl-CoA. Acetaldehyde + CoA + NAD+ <=> Acetyl-CoA + NADH + H+ (R00228, EC 1.2.1.10). Catalysed by acetaldehyde dehydrogenase: GYMC61_2297.
8) New starting compound: 4-Methylcatechol <=> 2-Hydroxy-5-methyl-cis,cis-muconic semialdehyde. Reaction R05295. No gene is listed for this step.
9) 2-Hydroxy-5-methyl-cis,cis-muconic semialdehyde <=> 2-Hydroxy-5-methyl-cis,cis-muconate. 2-Hydroxy-5-methyl-cis,cis-muconic semialdehyde + NAD+ + H2O <=> 2-Hydroxy-5-methyl-cis,cis-muconate + NADH + H+ (R05353, EC 1.2.1.85). Catalysed by aminomuconate-semialdehyde/2-hydroxymuconate-6-semialdehyde dehydrogenase: GYMC61_2295.
10) 2-Hydroxy-5-methyl-cis,cis-muconate <=> 2-Oxo-5-methyl-cis-muconate (R05389, EC 5.3.2.6). Catalysed by 4-oxalocrotonate tautomerase: GYMC61_2300, GYMC61_3465.
11) 2-Oxo-5-methyl-cis-muconate <=> 2-Hydroxy-cis-hex-2,4-dienoate. 2-Oxo-5-methyl-cis-muconate <=> 2-Hydroxy-cis-hex-2,4-dienoate + CO2 (R05374, EC 4.1.1.77). Catalysed by 2-oxo-3-hexenedioate decarboxylase: GYMC61_2299.
12) 2-Hydroxy-cis-hex-2,4-dienoate <=> 4-Hydroxy-2-oxohexanoic acid. Reaction R05864. No gene is listed for this step.
13) 4-Hydroxy-2-oxohexanoic acid <=> Pyruvate + Propanal. Propanal + Pyruvate <=> 4-Hydroxy-2-oxohexanoic acid (R05298, EC 4.1.3.43). Catalysed by 4-hydroxy-2-oxovalerate/4-hydroxy-2-oxohexanoate aldolase: GYMC61_2298.
14) Propanal <=> Propanoyl-CoA. Reaction R09097. No gene is listed for this step.

## Lysine biosynthesis, succinyl-DAP pathway, aspartate => lysine (module M00016, partly present)
1) L-Aspartate <=> 4-Phospho-L-aspartate. Reaction R00480 (GYMC61_2061, GYMC61_3293), as in step 1 of module M00525.
2) 4-Phospho-L-aspartate <=> L-Aspartate 4-semialdehyde. Reaction R02291 (GYMC61_2060), as in step 2 of module M00525.
3) L-Aspartate 4-semialdehyde <=> (2S,4S)-4-Hydroxy-2,3,4,5-tetrahydrodipicolinate. Reaction R10147 (GYMC61_2062, GYMC61_3111), as in step 3 of module M00525.
4) (2S,4S)-4-Hydroxy-2,3,4,5-tetrahydrodipicolinate <=> 2,3,4,5-Tetrahydrodipicolinate. Reaction R04198 (GYMC61_0495), as in step 4 of module M00525. Alternatively: Reaction R04199 (GYMC61_0495), as in step 4 of module M00525.
5) 2,3,4,5-Tetrahydrodipicolinate <=> N-Succinyl-2-L-amino-6-oxoheptanedioate. Reaction R04365. No gene is listed for this step.
6) N-Succinyl-2-L-amino-6-oxoheptanedioate <=> N-Succinyl-LL-2,6-diaminoheptanedioate. N-Succinyl-LL-2,6-diaminoheptanedioate + 2-Oxoglutarate <=> N-Succinyl-2-L-amino-6-oxoheptanedioate + L-Glutamate (R04475, EC 2.6.1.17). Catalysed by acetylornithine/N-succinyldiaminopimelate aminotransferase: GYMC61_1596.
7) N-Succinyl-LL-2,6-diaminoheptanedioate <=> LL-2,6-Diaminoheptanedioate. N-Succinyl-LL-2,6-diaminoheptanedioate + H2O <=> Succinate + LL-2,6-Diaminoheptanedioate (R02734, EC 3.5.1.18). Catalysed by succinyl-diaminopimelate desuccinylase: GYMC61_0677.
8) LL-2,6-Diaminoheptanedioate <=> meso-2,6-Diaminoheptanedioate. Reaction R02735 (GYMC61_3033), as in step 8 of module M00525.
9) meso-2,6-Diaminoheptanedioate <=> L-Lysine. Reaction R00451 (GYMC61_0382), as in step 9 of module M00525.

## C5 isoprenoid biosynthesis, non-mevalonate pathway (module M00096, partly present)
1) D-Glyceraldehyde 3-phosphate + Pyruvate <=> 1-Deoxy-D-xylulose 5-phosphate. Pyruvate + D-Glyceraldehyde 3-phosphate <=> 1-Deoxy-D-xylulose 5-phosphate + CO2 (R05636, EC 2.2.1.7). Catalysed by 1-deoxy-D-xylulose-5-phosphate synthase: GYMC61_0251.
2) 1-Deoxy-D-xylulose 5-phosphate <=> 2-C-Methyl-D-erythritol 4-phosphate. 2-C-Methyl-D-erythritol 4-phosphate + NADP+ <=> 1-Deoxy-D-xylulose 5-phosphate + NADPH + H+ (R05688, EC 1.1.1.267). Catalysed by 1-deoxy-D-xylulose-5-phosphate reductoisomerase: GYMC61_2039.
3) 2-C-Methyl-D-erythritol 4-phosphate <=> 4-(Cytidine 5'-diphospho)-2-C-methyl-D-erythritol. 2-C-Methyl-D-erythritol 4-phosphate + CTP <=> 4-(Cytidine 5'-diphospho)-2-C-methyl-D-erythritol + Diphosphate (R05633, EC 2.7.7.60). Catalysed by 2-C-methyl-D-erythritol 4-phosphate cytidylyltransferase: GYMC61_0082.
4) 4-(Cytidine 5'-diphospho)-2-C-methyl-D-erythritol <=> 2-Phospho-4-(cytidine 5'-diphospho)-2-C-methyl-D-erythritol. 4-(Cytidine 5'-diphospho)-2-C-methyl-D-erythritol + ATP <=> 2-Phospho-4-(cytidine 5'-diphospho)-2-C-methyl-D-erythritol + ADP (R05634, EC 2.7.1.148). Catalysed by 4-diphosphocytidyl-2-C-methyl-D-erythritol kinase: GYMC61_0039.
5) 2-Phospho-4-(cytidine 5'-diphospho)-2-C-methyl-D-erythritol <=> 2-C-Methyl-D-erythritol 2,4-cyclodiphosphate. 2-Phospho-4-(cytidine 5'-diphospho)-2-C-methyl-D-erythritol <=> 2-C-Methyl-D-erythritol 2,4-cyclodiphosphate + CMP (R05637, EC 4.6.1.12). Catalysed by 2-C-methyl-D-erythritol 2,4-cyclodiphosphate synthase: GYMC61_0083.
6) 2-C-Methyl-D-erythritol 2,4-cyclodiphosphate <=> 1-Hydroxy-2-methyl-2-butenyl 4-diphosphate. 2-C-Methyl-D-erythritol 2,4-cyclodiphosphate + 2 Reduced ferredoxin <=> 1-Hydroxy-2-methyl-2-butenyl 4-diphosphate + H2O + 2 Oxidized ferredoxin (R08689, EC 1.17.7.1). Catalysed by (E)-4-hydroxy-3-methylbut-2-enyl-diphosphate synthase: GYMC61_0173. Alternatively: 1-Hydroxy-2-methyl-2-butenyl 4-diphosphate + H2O + Oxidized flavodoxin <=> 2-C-Methyl-D-erythritol 2,4-cyclodiphosphate + Reduced flavodoxin (R10859, EC 1.17.7.3). Catalysed by (E)-4-hydroxy-3-methylbut-2-enyl-diphosphate synthase: GYMC61_0173.
7) 1-Hydroxy-2-methyl-2-butenyl 4-diphosphate <=> Isopentenyl diphosphate. 1-Hydroxy-2-methyl-2-butenyl 4-diphosphate + 2 Reduced ferredoxin + 2 H+ <=> Isopentenyl diphosphate + 2 Oxidized ferredoxin + H2O (R05884, EC 1.17.7.4). Catalysed by 4-hydroxy-3-methylbut-2-en-1-yl diphosphate reductase: GYMC61_0162.
8) Isopentenyl diphosphate <=> Dimethylallyl diphosphate. Reaction R01123. No gene is listed for this step.

## Pimeloyl-ACP biosynthesis, BioC-BioH pathway, malonyl-ACP => pimeloyl-ACP (module M00572, partly present)
1) Malonyl-[acyl-carrier protein] <=> Malonyl-[acp] methyl ester. Reaction R09543. No gene is listed for this step.
2) Malonyl-[acp] methyl ester <=> 3-Ketoglutaryl-[acp] methyl ester. Malonyl-[acp] methyl ester + Malonyl-[acyl-carrier protein] <=> 3-Ketoglutaryl-[acp] methyl ester + CO2 + Acyl-carrier protein (R10115, EC 2.3.1.179). Catalysed by 3-oxoacyl-[acyl-carrier-protein] synthase II: GYMC61_1606.
3) 3-Ketoglutaryl-[acp] methyl ester <=> 3-Hydroxyglutaryl-[acp] methyl ester. 3-Ketoglutaryl-[acp] methyl ester + NADPH + H+ <=> 3-Hydroxyglutaryl-[acp] methyl ester + NADP+ (R10116, EC 1.1.1.100). Catalysed by 3-oxoacyl-[acyl-carrier protein] reductase: GYMC61_0738, GYMC61_0764, GYMC61_1799, GYMC61_1972, GYMC61_2074, GYMC61_2495.
4) 3-Hydroxyglutaryl-[acp] methyl ester <=> Enoylglutaryl-[acp] methyl ester. 3-Hydroxyglutaryl-[acp] methyl ester <=> Enoylglutaryl-[acp] methyl ester + H2O (R10117, EC 4.2.1.59). Catalysed by 3-hydroxyacyl-[acyl-carrier-protein] dehydratase: GYMC61_3390.
5) Enoylglutaryl-[acp] methyl ester <=> Glutaryl-[acp] methyl ester. Enoylglutaryl-[acp] methyl ester + NADPH + H+ <=> Glutaryl-[acp] methyl ester + NADP+ (R10118, EC 1.3.1.10). Catalysed by enoyl-[acyl-carrier protein] reductase I: GYMC61_1636.
6) Glutaryl-[acp] methyl ester <=> 3-Ketopimeloyl-[acp] methyl ester. Glutaryl-[acp] methyl ester + Malonyl-[acyl-carrier protein] <=> 3-Ketopimeloyl-[acp] methyl ester + CO2 + Acyl-carrier protein (R10119, EC 2.3.1.179). Catalysed by 3-oxoacyl-[acyl-carrier-protein] synthase II: GYMC61_1606.
7) 3-Ketopimeloyl-[acp] methyl ester <=> 3-Hydroxypimeloyl-[acp] methyl ester. 3-Ketopimeloyl-[acp] methyl ester + NADPH + H+ <=> 3-Hydroxypimeloyl-[acp] methyl ester + NADP+ (R10120, EC 1.1.1.100). Catalysed by 3-oxoacyl-[acyl-carrier protein] reductase: GYMC61_0738, GYMC61_0764, GYMC61_1799, GYMC61_1972, GYMC61_2074, GYMC61_2495.
8) 3-Hydroxypimeloyl-[acp] methyl ester <=> Enoylpimeloyl-[acp] methyl ester. 3-Hydroxypimeloyl-[acp] methyl ester <=> Enoylpimeloyl-[acp] methyl ester + H2O (R10121, EC 4.2.1.59). Catalysed by 3-hydroxyacyl-[acyl-carrier-protein] dehydratase: GYMC61_3390.
9) Enoylpimeloyl-[acp] methyl ester <=> Pimeloyl-[acyl-carrier protein] methyl ester. Enoylpimeloyl-[acp] methyl ester + NADPH + H+ <=> Pimeloyl-[acyl-carrier protein] methyl ester + NADP+ (R10122, EC 1.3.1.10). Catalysed by enoyl-[acyl-carrier protein] reductase I: GYMC61_1636.
10) Pimeloyl-[acyl-carrier protein] methyl ester <=> Pimeloyl-[acyl-carrier protein]. Reaction R09725. No gene is listed for this step.

## Thiamine biosynthesis, prokaryotes, AIR (+ DXP/glycine) => TMP/TPP (module M00895, partly present)
1) Sulfur-carrier protein <=> Adenylyl-[sulfur-carrier protein]. Sulfur-carrier protein + ATP <=> Adenylyl-[sulfur-carrier protein] + Diphosphate (R07459, EC 2.7.7.73). Catalysed by sulfur carrier protein ThiS adenylyltransferase: GYMC61_1418.
2) Adenylyl-[sulfur-carrier protein] <=> Thiocarboxy-[sulfur-carrier protein]. [Enzyme]-S-sulfanylcysteine + Adenylyl-[sulfur-carrier protein] + Reduced acceptor <=> AMP + Thiocarboxy-[sulfur-carrier protein] + [Enzyme]-cysteine + Acceptor (R07461, EC 2.8.1.4). Catalysed by tRNA uracil 4-sulfurtransferase: GYMC61_0721.
3) New starting compound: Glycine <=> Iminoglycine. Glycine + Oxygen <=> Iminoglycine + Hydrogen peroxide (R07463, EC 1.4.3.19). Catalysed by glycine oxidase: GYMC61_1415.
4) 1-Deoxy-D-xylulose 5-phosphate + Iminoglycine + Thiocarboxy-[sulfur-carrier protein] <=> 2-[(2R,5Z)-2-Carboxy-4-methylthiazol-5(2H)-ylidene]ethyl phosphate. 1-Deoxy-D-xylulose 5-phosphate + Iminoglycine + Thiocarboxy-[sulfur-carrier protein] <=> 2-[(2R,5Z)-2-Carboxy-4-methylthiazol-5(2H)-ylidene]ethyl phosphate + Sulfur-carrier protein + 2 H2O (R10247, EC 2.8.1.10). Catalysed by thiazole synthase: GYMC61_1417.
5) 2-[(2R,5Z)-2-Carboxy-4-methylthiazol-5(2H)-ylidene]ethyl phosphate <=> 2-(2-Carboxy-4-methylthiazol-5-yl)ethyl phosphate (R09977, EC 5.3.99.10). Catalysed by thiazole tautomerase (transcriptional regulator TenI): GYMC61_1414.
6) New starting compound: Aminoimidazole ribotide <=> 4-Amino-2-methyl-5-(phosphooxymethyl)pyrimidine. Aminoimidazole ribotide + S-Adenosyl-L-methionine <=> 4-Amino-2-methyl-5-(phosphooxymethyl)pyrimidine + 5'-Deoxyadenosine + L-Methionine + Formate + CO (R03472, EC 4.1.99.17). Catalysed by phosphomethylpyrimidine synthase: GYMC61_1249.
7) 4-Amino-2-methyl-5-(phosphooxymethyl)pyrimidine <=> 4-Amino-5-hydroxymethyl-2-methylpyrimidine diphosphate. Reaction R04509 (GYMC61_2346), as in step 3 of module M00899.
8) 4-Amino-5-hydroxymethyl-2-methylpyrimidine diphosphate + 2-(2-Carboxy-4-methylthiazol-5-yl)ethyl phosphate <=> Thiamin monophosphate. 4-Amino-5-hydroxymethyl-2-methylpyrimidine diphosphate + 2-(2-Carboxy-4-methylthiazol-5-yl)ethyl phosphate <=> Thiamin monophosphate + Diphosphate + CO2 (R10712, EC 2.5.1.3). Catalysed by thiamine-phosphate pyrophosphorylase: GYMC61_2347.
9) Thiamin monophosphate <=> Thiamin diphosphate. Reaction R00617. No gene is listed for this step.

## Leucine degradation, leucine => acetoacetate + acetyl-CoA (module M00036, partly present)
1) L-Leucine <=> 4-Methyl-2-oxopentanoate. L-Leucine + 2-Oxoglutarate <=> 4-Methyl-2-oxopentanoate + L-Glutamate (R01090, EC 2.6.1.42). Catalysed by branched-chain amino acid aminotransferase: GYMC61_0853.
2) 4-Methyl-2-oxopentanoate + Enzyme N6-(lipoyl)lysine => [Dihydrolipoyllysine-residue (2-methylpropanoyl)transferase] S-(3-methylbutanoyl)dihydrolipoyllysine. 4-Methyl-2-oxopentanoate + Thiamin diphosphate <=> 3-Methyl-1-hydroxybutyl-ThPP + CO2 (R07601, EC 1.2.4.4). Catalysed by 2-oxoisovalerate dehydrogenase E1 component subunit alpha: GYMC61_0265, GYMC61_2853; 2-oxoisovalerate dehydrogenase E1 component subunit beta: GYMC61_0266, GYMC61_2852. Then: 3-Methyl-1-hydroxybutyl-ThPP + Enzyme N6-(lipoyl)lysine <=> [Dihydrolipoyllysine-residue (2-methylpropanoyl)transferase] S-(3-methylbutanoyl)dihydrolipoyllysine + Thiamin diphosphate (R07602, EC 1.2.4.4). Catalysed by 2-oxoisovalerate dehydrogenase E1 component subunit alpha: GYMC61_0265, GYMC61_2853; 2-oxoisovalerate dehydrogenase E1 component subunit beta: GYMC61_0266, GYMC61_2852.
3) [Dihydrolipoyllysine-residue (2-methylpropanoyl)transferase] S-(3-methylbutanoyl)dihydrolipoyllysine <=> 3-Methylbutanoyl-CoA + Enzyme N6-(dihydrolipoyl)lysine. 3-Methylbutanoyl-CoA + Enzyme N6-(dihydrolipoyl)lysine <=> CoA + [Dihydrolipoyllysine-residue (2-methylpropanoyl)transferase] S-(3-methylbutanoyl)dihydrolipoyllysine (R04097, EC 2.3.1.168). Catalysed by 2-oxoisovalerate dehydrogenase E2 component (dihydrolipoyl transacylase): GYMC61_0267.
4) Enzyme N6-(dihydrolipoyl)lysine <=> Enzyme N6-(lipoyl)lysine. Reaction R07618 (GYMC61_0264, GYMC61_1835), as in step 6 of module M00009.
5) From the product of step 3: 3-Methylbutanoyl-CoA <=> 3-Methylcrotonyl-CoA. 3-Methylbutanoyl-CoA + FAD <=> 3-Methylcrotonyl-CoA + FADH2 (R04095, EC 1.3.8.7). Catalysed by acyl-CoA dehydrogenase: GYMC61_0736, GYMC61_1801, GYMC61_2106, GYMC61_2494.
6) 3-Methylcrotonyl-CoA <=> 3-Methylglutaconyl-CoA. Reaction R04138. No gene is listed for this step.
7) 3-Methylglutaconyl-CoA <=> (S)-3-Hydroxy-3-methylglutaryl-CoA. Reaction R02085. No gene is listed for this step.
8) (S)-3-Hydroxy-3-methylglutaryl-CoA <=> Acetoacetate. (S)-3-Hydroxy-3-methylglutaryl-CoA <=> Acetyl-CoA + Acetoacetate (R01360, EC 4.1.3.4). Catalysed by hydroxymethylglutaryl-CoA lyase: GYMC61_2443, GYMC61_3564.

## Phenylacetate degradation, phenylaxetate => acetyl-CoA/succinyl-CoA (module M00878, partly present)
1) Phenylacetic acid <=> Phenylacetyl-CoA. ATP + Phenylacetic acid + CoA <=> AMP + Diphosphate + Phenylacetyl-CoA (R02539, EC 6.2.1.30). Catalysed by phenylacetate-CoA ligase: GYMC61_2310, GYMC61_2870.
2) Phenylacetyl-CoA <=> 2-(1,2-Epoxy-1,2-dihydrophenyl)acetyl-CoA. Phenylacetyl-CoA + Oxygen + NADPH + H+ <=> 2-(1,2-Epoxy-1,2-dihydrophenyl)acetyl-CoA + H2O + NADP+ (R09838, EC 1.14.13.149). Catalysed by ring-1,2-phenylacetyl-CoA epoxidase subunit PaaA: GYMC61_2833, GYMC61_2869; ring-1,2-phenylacetyl-CoA epoxidase subunit PaaB: GYMC61_2868; ring-1,2-phenylacetyl-CoA epoxidase subunit PaaC: GYMC61_2830, GYMC61_2867; ring-1,2-phenylacetyl-CoA epoxidase subunit PaaD: GYMC61_2866.
3) 2-(1,2-Epoxy-1,2-dihydrophenyl)acetyl-CoA <=> 2-Oxepin-2(3H)-ylideneacetyl-CoA (R09837, EC 5.3.3.18). Catalysed by 2-(1,2-epoxy-1,2-dihydrophenyl)acetyl-CoA isomerase: GYMC61_2517, GYMC61_2863.
4) 2-Oxepin-2(3H)-ylideneacetyl-CoA <=> 3-Oxo-5,6-dehydrosuberyl-CoA semialdehyde. Reaction R09836. No gene is listed for this step.
5) 3-Oxo-5,6-dehydrosuberyl-CoA semialdehyde <=> 3-Oxo-5,6-dehydrosuberyl-CoA. Reaction R09820. No gene is listed for this step.
6) 3-Oxo-5,6-dehydrosuberyl-CoA <=> 5-Carboxy-2-pentenoyl-CoA. 3-Oxo-5,6-dehydrosuberyl-CoA + CoA <=> 5-Carboxy-2-pentenoyl-CoA + Acetyl-CoA (R09839, EC 2.3.1.223). Catalysed by 2-(1,2-epoxy-1,2-dihydrophenyl)acetyl-CoA isomerase: GYMC61_2517, GYMC61_2863.
7) 5-Carboxy-2-pentenoyl-CoA <=> (3S)-3-Hydroxyadipyl-CoA. 5-Carboxy-2-pentenoyl-CoA + H2O <=> (3S)-3-Hydroxyadipyl-CoA (R06942, EC 4.2.1.17). Catalysed by enoyl-CoA hydratase: GYMC61_2864.
8) (3S)-3-Hydroxyadipyl-CoA <=> 3-Oxoadipyl-CoA. (3S)-3-Hydroxyadipyl-CoA + NAD+ <=> 3-Oxoadipyl-CoA + NADH + H+ (R06941, EC 1.1.1.157). Catalysed by 3-hydroxybutyryl-CoA dehydrogenase: GYMC61_2109, GYMC61_2279, GYMC61_2861, GYMC61_3452.
9) 3-Oxoadipyl-CoA <=> Succinyl-CoA. Succinyl-CoA + Acetyl-CoA <=> CoA + 3-Oxoadipyl-CoA (R00829, EC 2.3.1.16). Catalysed by acetyl-CoA acyltransferase: GYMC61_0739, GYMC61_2110, GYMC61_3087.
